Degradation of flavonoids - Listeria monocytogenes 6179 (serotype 1/2a)
KEGG pathway lmoq00946
Organism: Listeria monocytogenes 6179 (serotype 1/2a) (Prokaryotes > Bacteria > Bacilli > Listeria)
Derived from the reference map by orthology, which does not show that the pathway is active here.
Class: Metabolism > Biosynthesis of other secondary metabolites

[Reactions]
Daidzin => Daidzein. Daidzin + H2O <=> Daidzein + beta-D-Glucose (R13051, EC 3.2.1.21). Catalysed by beta-glucosidase: LM6179_00202, bglX (LM6179_02488); beta-glucosidase: LM6179_00674.
Genistin => Genistein. Genistin + H2O <=> Genistein + beta-D-Glucose (R13052, EC 3.2.1.21). Catalysed by beta-glucosidase: LM6179_00202, bglX; beta-glucosidase: LM6179_00674.
Isoquercitrin => Quercetin. Isoquercitrin + H2O <=> Quercetin + beta-D-Glucose (R13065, EC 3.2.1.21). Catalysed by beta-glucosidase: LM6179_00202, bglX; beta-glucosidase: LM6179_00674.
Naringenin 7-O-beta-D-glucoside => Naringenin. Naringenin 7-O-beta-D-glucoside + H2O <=> Naringenin + beta-D-Glucose (R13081, EC 3.2.1.21). Catalysed by beta-glucosidase: LM6179_00202, bglX; beta-glucosidase: LM6179_00674.
